# Cardiolipin Biosynthesis CL(18:2(9Z,12Z)/14:0/18:0/18:4(6Z,9Z,12Z,15Z)) (PW299904)

Organism: Mus musculus
Category: Metabolic
Propagated by homology from PW218367

## Description
Cardiolipin (CL) is an important component of the inner mitochondrial membrane where it constitutes about 20% of the total lipid composition. It is essential for the optimal function of numerous enzymes that are involved in mitochondrial energy metabolism (Wikipedia). Cardiolipin biosynthesis occurs mainly in the mitochondria, but there also exists an alternative synthesis route for CDP-diacylglycerol that takes place in the endoplasmic reticulum. This second route may supplement this pathway. All membrane-localized enzymes are coloured dark green in the image. First, dihydroxyacetone phosphate (or glycerone phosphate) from glycolysis is used by the cytosolic enzyme glycerol-3-phosphate dehydrogenase [NAD(+)] to synthesize sn-glycerol 3-phosphate. Second, the mitochondrial outer membrane enzyme glycerol-3-phosphate acyltransferase esterifies an acyl-group to the sn-1 position of sn-glycerol 3-phosphate to form 1-acyl-sn-glycerol 3-phosphate (lysophosphatidic acid or LPA). Third, the enzyme 1-acyl-sn-glycerol-3-phosphate acyltransferase converts LPA into phosphatidic acid (PA or 1,2-diacyl-sn-glycerol 3-phosphate) by esterifying an acyl-group to the sn-2 position of the glycerol backbone. PA is then transferred to the inner mitochondrial membrane to continue cardiolipin synthesis. Fourth, magnesium-dependent phosphatidate cytidylyltransferase catalyzes the conversion of PA into CDP-diacylglycerol. Fifth, CDP-diacylglycerol--glycerol-3-phosphate 3-phosphatidyltransferase synthesizes phosphatidylglycerophosphate (PGP). Sixth, phosphatidylglycerophosphatase and protein-tyrosine phosphatase dephosphorylates PGP to form phosphatidylglycerol (PG). Last, cardiolipin synthase catalyzes the synthesis of cardiolipin by transferring a phosphatidyl group from a second CDP-diacylglycerol to PG. It requires a divalent metal cation cofactor.

## Proteins
Glycerol-3-phosphate dehydrogenase [NAD(+)], cytoplasmic (Gpd1, P13707); Glycerol-3-phosphate dehydrogenase [NAD(+)], cytoplasmic (Gpd1, Q5DTS5); 1-Acyl-sn-glycerol-3-phosphate acyltransferase epsilon (Agpat5, Q9D1E8); 1-acyl-sn-glycerol-3-phosphate acyltransferase epsilon (Agpat5, Q8CGN6); Phosphatidate cytidylyltransferase 2 (Cds2, Q99L43); Phosphatidate cytidylyltransferase 2 (Cds2, Q6NSU1); CDP-diacylglycerol--glycerol-3-phosphate 3-phosphatidyltransferase, mitochondrial (Pgs1, Q8BHF7); CDP-diacylglycerol--glycerol-3-phosphate 3-phosphatidyltransferase, mitochondrial (Pgs1, Q8R4R7); Phosphatidylglycerophosphatase and protein-tyrosine phosphatase 1 (Ptpmt1, Q66GT5); Phosphatidylglycerophosphatase and protein-tyrosine phosphatase 1 (Ptpmt1, Q9D622); Glycerol-3-phosphate acyltransferase; Cardiolipin synthase

## Genes in the diagram
Gpam, Crls1

## Metabolites
Coenzyme A; Cytidine monophosphate; Cytidine triphosphate; Dihydroxyacetone phosphate; Glycerol 3-phosphate; Hydrogen Ion; Linoleoyl-CoA; LysoPA(18:2(9Z,12Z)/0:0); NAD; NADH; PA(18:2(9Z,12Z)/14:0); PG(16:0/16:0); Phosphate; Pyrophosphate; Tetradecanoyl-CoA ; Water

## Reactions among these elements
1. Dihydroxyacetone phosphate + NADH => Glycerol 3-phosphate + NAD; catalyst: Glycerol-3-phosphate dehydrogenase [NAD(+)], cytoplasmic (Gpd1)
2. Linoleoyl-CoA + Glycerol 3-phosphate => Coenzyme A + LysoPA(18:2(9Z,12Z)/0:0); catalyst: Glycerol-3-phosphate acyltransferase (Gpam), glycerol-3-phosphate acyltransferase